Biosynthesis of secondary metabolites - Ruminococcus bovis (part 1 of 2)
KEGG pathway ruj01110
Organism: Ruminococcus bovis (Prokaryotes > Bacteria > Clostridia > Ruminococcus)
The steps and any description are KEGG's general ones. This genome's genes are matched to them by orthology.
Class: Pathway map

Valine/isoleucine biosynthesis, pyruvate => valine / 2-oxobutanoate => isoleucine (module M00019, complete in this genome):
1. Pyruvate <=> (S)-2-Acetolactate. (S)-2-Acetolactate + CO2 <=> 2 Pyruvate (R00226, EC 2.2.1.6). Catalysed by acetolactate synthase I/II/III large subunit: ilvB (E5Z56_00730), E5Z56_02520, ilvB (E5Z56_05035); acetolactate synthase I/III small subunit: ilvN (E5Z56_00725).
2. (S)-2-Acetolactate <=> 3-Hydroxy-3-methyl-2-oxobutanoic acid (R05071, EC 1.1.1.86). Catalysed by ketol-acid reductoisomerase: ilvC (E5Z56_00720).
3. 3-Hydroxy-3-methyl-2-oxobutanoic acid <=> (R)-2,3-Dihydroxy-3-methylbutanoate. (R)-2,3-Dihydroxy-3-methylbutanoate + NADP+ <=> 3-Hydroxy-3-methyl-2-oxobutanoic acid + NADPH + H+ (R04440, EC 1.1.1.86). Catalysed by ketol-acid reductoisomerase: ilvC.
- Alternative to steps 2-3: (S)-2-Acetolactate => (R)-2,3-Dihydroxy-3-methylbutanoate. (R)-2,3-Dihydroxy-3-methylbutanoate + NADP+ <=> (S)-2-Acetolactate + NADPH + H+ (R04439, EC 1.1.1.86). Catalysed by ketol-acid reductoisomerase: ilvC.
4. (R)-2,3-Dihydroxy-3-methylbutanoate <=> 3-Methyl-2-oxobutanoic acid. (R)-2,3-Dihydroxy-3-methylbutanoate <=> 3-Methyl-2-oxobutanoic acid + H2O (R04441, EC 4.2.1.9). Catalysed by dihydroxy-acid dehydratase: ilvD (E5Z56_03605).
5. 3-Methyl-2-oxobutanoic acid <=> L-Valine. L-Valine + 2-Oxoglutarate <=> 3-Methyl-2-oxobutanoic acid + L-Glutamate (R01214, EC 2.6.1.42). Catalysed by branched-chain amino acid aminotransferase: E5Z56_10155.
6. New starting compound: 2-Oxobutanoate <=> (S)-2-Aceto-2-hydroxybutanoate. Pyruvate + 2-Oxobutanoate <=> (S)-2-Aceto-2-hydroxybutanoate + CO2 (R08648, EC 2.2.1.6). Catalysed by acetolactate synthase I/II/III large subunit: ilvB, E5Z56_02520; acetolactate synthase I/III small subunit: ilvN.
7. (S)-2-Aceto-2-hydroxybutanoate <=> (R)-3-Hydroxy-3-methyl-2-oxopentanoate (R05069, EC 1.1.1.86). Catalysed by ketol-acid reductoisomerase: ilvC.
8. (R)-3-Hydroxy-3-methyl-2-oxopentanoate <=> (R)-2,3-Dihydroxy-3-methylpentanoate. (R)-2,3-Dihydroxy-3-methylpentanoate + NADP+ <=> (R)-3-Hydroxy-3-methyl-2-oxopentanoate + NADPH + H+ (R05068, EC 1.1.1.86). Catalysed by ketol-acid reductoisomerase: ilvC.
9. (R)-2,3-Dihydroxy-3-methylpentanoate <=> (S)-3-Methyl-2-oxopentanoic acid. (R)-2,3-Dihydroxy-3-methylpentanoate <=> (S)-3-Methyl-2-oxopentanoic acid + H2O (R05070, EC 4.2.1.9). Catalysed by dihydroxy-acid dehydratase: ilvD.
10. (S)-3-Methyl-2-oxopentanoic acid <=> L-Isoleucine. L-Isoleucine + 2-Oxoglutarate <=> (S)-3-Methyl-2-oxopentanoic acid + L-Glutamate (R02199, EC 2.6.1.42). Catalysed by branched-chain amino acid aminotransferase: E5Z56_10155.

Tryptophan biosynthesis, chorismate => tryptophan (module M00023, complete in this genome):
1. Chorismate <=> Anthranilate. Chorismate + Ammonia <=> Anthranilate + Pyruvate + H2O (R00985, EC 4.1.3.27). Catalysed by anthranilate synthase component I: trpE (E5Z56_04140); anthranilate synthase component II: E5Z56_04145. Alternatively: Chorismate + L-Glutamine <=> Anthranilate + Pyruvate + L-Glutamate (R00986, EC 4.1.3.27). Catalysed by anthranilate synthase component I: trpE; anthranilate synthase component II: E5Z56_04145.
2. Anthranilate <=> N-(5-Phospho-D-ribosyl)anthranilate. N-(5-Phospho-D-ribosyl)anthranilate + Diphosphate <=> Anthranilate + 5-Phospho-alpha-D-ribose 1-diphosphate (R01073, EC 2.4.2.18). Catalysed by anthranilate phosphoribosyltransferase: trpD (E5Z56_04150).
3. N-(5-Phospho-D-ribosyl)anthranilate <=> 1-(2-Carboxyphenylamino)-1-deoxy-D-ribulose 5-phosphate (R03509, EC 5.3.1.24). Catalysed by phosphoribosylanthranilate isomerase: E5Z56_06750.
4. 1-(2-Carboxyphenylamino)-1-deoxy-D-ribulose 5-phosphate <=> Indoleglycerol phosphate. 1-(2-Carboxyphenylamino)-1-deoxy-D-ribulose 5-phosphate <=> Indoleglycerol phosphate + CO2 + H2O (R03508, EC 4.1.1.48). Catalysed by indole-3-glycerol phosphate synthase: trpC (E5Z56_04155).
5. Indoleglycerol phosphate <=> L-Tryptophan. L-Serine + Indoleglycerol phosphate <=> L-Tryptophan + D-Glyceraldehyde 3-phosphate + H2O (R02722, EC 4.2.1.20). Catalysed by tryptophan synthase alpha chain: E5Z56_04165; tryptophan synthase beta chain: trpB (E5Z56_04160).

Pantothenate biosynthesis, valine/L-aspartate => pantothenate (module M00119, complete in this genome):
1. L-Valine <=> 3-Methyl-2-oxobutanoic acid. Reaction R01214 (E5Z56_10155), as in step 5 of module M00019.
2. 3-Methyl-2-oxobutanoic acid <=> 2-Dehydropantoate. 5,10-Methylenetetrahydrofolate + 3-Methyl-2-oxobutanoic acid + H2O <=> Tetrahydrofolate + 2-Dehydropantoate (R01226, EC 2.1.2.11). Catalysed by 3-methyl-2-oxobutanoate hydroxymethyltransferase: panB (E5Z56_06250).
3. 2-Dehydropantoate <=> (R)-Pantoate. (R)-Pantoate + NADP+ <=> 2-Dehydropantoate + NADPH + H+ (R02472, EC 1.1.1.169). Catalysed by 2-dehydropantoate 2-reductase: E5Z56_09995.
4. New starting compound: L-Aspartate <=> beta-Alanine. L-Aspartate <=> beta-Alanine + CO2 (R00489, EC 4.1.1.11). Catalysed by aspartate 1-decarboxylase: E5Z56_08965.
5. (R)-Pantoate + beta-Alanine <=> Pantothenate. ATP + (R)-Pantoate + beta-Alanine <=> AMP + Diphosphate + Pantothenate (R02473, EC 6.3.2.1). Catalysed by pantoate--beta-alanine ligase: E5Z56_06255.

Leucine biosynthesis, 2-oxoisovalerate => 2-oxoisocaproate (module M00432, complete in this genome):
1. 3-Methyl-2-oxobutanoic acid + Acetyl-CoA <=> alpha-Isopropylmalate. alpha-Isopropylmalate + CoA <=> Acetyl-CoA + 3-Methyl-2-oxobutanoic acid + H2O (R01213, EC 2.3.3.13). Catalysed by 2-isopropylmalate synthase: leuA (E5Z56_01810).
2. alpha-Isopropylmalate <=> (2R,3S)-3-Isopropylmalate. alpha-Isopropylmalate <=> 2-Isopropylmaleate + H2O (R03968, EC 4.2.1.33). Catalysed by 3-isopropylmalate/(R)-2-methylmalate dehydratase large subunit: leuC (E5Z56_04420); 3-isopropylmalate/(R)-2-methylmalate dehydratase small subunit: leuD (E5Z56_04415). Then: (2R,3S)-3-Isopropylmalate <=> 2-Isopropylmaleate + H2O (R04001, EC 4.2.1.33). Catalysed by 3-isopropylmalate/(R)-2-methylmalate dehydratase large subunit: leuC; 3-isopropylmalate/(R)-2-methylmalate dehydratase small subunit: leuD.
3. (2R,3S)-3-Isopropylmalate => 4-Methyl-2-oxopentanoate. (2R,3S)-3-Isopropylmalate + NAD+ <=> (2S)-2-Isopropyl-3-oxosuccinate + NADH + H+ (R04426, EC 1.1.1.85). Catalysed by 3-isopropylmalate dehydrogenase: leuB (E5Z56_11395). Then: 4-Methyl-2-oxopentanoate + CO2 <=> (2S)-2-Isopropyl-3-oxosuccinate (R01652). Non-enzymatic.

Cysteine biosynthesis, serine => cysteine (module M00021, complete in this genome):
1. L-Serine <=> O-Acetyl-L-serine. L-Serine + Acetyl-CoA <=> O-Acetyl-L-serine + CoA (R00586, EC 2.3.1.30). Catalysed by serine O-acetyltransferase: cysE (E5Z56_03460).
2. O-Acetyl-L-serine + Hydrogen sulfide <=> L-Cysteine. O-Acetyl-L-serine + Hydrogen sulfide <=> L-Cysteine + Acetate (R00897, EC 2.5.1.47). Catalysed by cysteine synthase: cysK (E5Z56_01640).

Histidine biosynthesis, PRPP => histidine (module M00026, partly present):
1. 5-Phospho-alpha-D-ribose 1-diphosphate <=> 1-(5-Phospho-D-ribosyl)-ATP. 1-(5-Phospho-D-ribosyl)-ATP + Diphosphate <=> ATP + 5-Phospho-alpha-D-ribose 1-diphosphate (R01071, EC 2.4.2.17). Catalysed by ATP phosphoribosyltransferase: E5Z56_11160; ATP phosphoribosyltransferase regulatory subunit: hisZ (E5Z56_11165).
2. 1-(5-Phospho-D-ribosyl)-ATP <=> Phosphoribosyl-AMP. Reaction R04035. No gene is listed for this step.
3. Phosphoribosyl-AMP <=> 5-(5-Phospho-D-ribosylaminoformimino)-1-(5-phosphoribosyl)-imidazole-4-carboxamide. Phosphoribosyl-AMP + H2O <=> 5-(5-Phospho-D-ribosylaminoformimino)-1-(5-phosphoribosyl)-imidazole-4-carboxamide (R04037, EC 3.5.4.19). Catalysed by phosphoribosyl-AMP cyclohydrolase: hisI (E5Z56_11150).
4. 5-(5-Phospho-D-ribosylaminoformimino)-1-(5-phosphoribosyl)-imidazole-4-carboxamide <=> N-(5'-Phospho-D-1'-ribulosylformimino)-5-amino-1-(5''-phospho-D-ribosyl)-4-imidazolecarboxamide (R04640, EC 5.3.1.16). Catalysed by phosphoribosylformimino-5-aminoimidazole carboxamide ribotide isomerase: hisA (E5Z56_11155).
5. N-(5'-Phospho-D-1'-ribulosylformimino)-5-amino-1-(5''-phospho-D-ribosyl)-4-imidazolecarboxamide <=> D-erythro-1-(Imidazol-4-yl)glycerol 3-phosphate. N-(5'-Phospho-D-1'-ribulosylformimino)-5-amino-1-(5''-phospho-D-ribosyl)-4-imidazolecarboxamide + L-Glutamine <=> D-erythro-1-(Imidazol-4-yl)glycerol 3-phosphate + 1-(5'-Phosphoribosyl)-5-amino-4-imidazolecarboxamide + L-Glutamate (R04558, EC 4.3.2.10). Catalysed by imidazole glycerol-phosphate synthase subunit HisF: hisF (E5Z56_11385); imidazole glycerol-phosphate synthase subunit HisH: hisH (E5Z56_11380).
6. D-erythro-1-(Imidazol-4-yl)glycerol 3-phosphate <=> 3-(Imidazol-4-yl)-2-oxopropyl phosphate. D-erythro-1-(Imidazol-4-yl)glycerol 3-phosphate <=> 3-(Imidazol-4-yl)-2-oxopropyl phosphate + H2O (R03457, EC 4.2.1.19). Catalysed by imidazoleglycerol-phosphate dehydratase: hisB (E5Z56_00435).
7. 3-(Imidazol-4-yl)-2-oxopropyl phosphate <=> L-Histidinol phosphate. L-Histidinol phosphate + 2-Oxoglutarate <=> 3-(Imidazol-4-yl)-2-oxopropyl phosphate + L-Glutamate (R03243, EC 2.6.1.9). Catalysed by histidinol-phosphate aminotransferase: E5Z56_00445.
8. L-Histidinol phosphate <=> L-Histidinol. L-Histidinol phosphate + H2O <=> L-Histidinol + Orthophosphate (R03013, EC 3.1.3.15). Catalysed by histidinol-phosphatase (PHP family): E5Z56_00230, E5Z56_04905.
9. L-Histidinol <=> L-Histidinal. L-Histidinol + NAD+ <=> L-Histidinal + NADH + H+ (R03012, EC 1.1.1.23). Catalysed by histidinol dehydrogenase: hisD (E5Z56_00440).
10. L-Histidinal <=> L-Histidine. L-Histidinal + H2O + NAD+ <=> L-Histidine + NADH + H+ (R01163, EC 1.1.1.23). Catalysed by histidinol dehydrogenase: hisD.

Lysine biosynthesis, DAP aminotransferase pathway, aspartate => lysine (module M00527, partly present):
1. L-Aspartate <=> 4-Phospho-L-aspartate. ATP + L-Aspartate <=> ADP + 4-Phospho-L-aspartate (R00480, EC 2.7.2.4). Catalysed by aspartate kinase: E5Z56_07350.
2. 4-Phospho-L-aspartate <=> L-Aspartate 4-semialdehyde. L-Aspartate 4-semialdehyde + Orthophosphate + NADP+ <=> 4-Phospho-L-aspartate + NADPH + H+ (R02291, EC 1.2.1.11). Catalysed by aspartate-semialdehyde dehydrogenase: asd (E5Z56_10195).
3. L-Aspartate 4-semialdehyde <=> (2S,4S)-4-Hydroxy-2,3,4,5-tetrahydrodipicolinate. L-Aspartate 4-semialdehyde + Pyruvate <=> (2S,4S)-4-Hydroxy-2,3,4,5-tetrahydrodipicolinate + H2O (R10147, EC 4.3.3.7). Catalysed by 4-hydroxy-tetrahydrodipicolinate synthase: E5Z56_10200.
4. (2S,4S)-4-Hydroxy-2,3,4,5-tetrahydrodipicolinate <=> 2,3,4,5-Tetrahydrodipicolinate. 2,3,4,5-Tetrahydrodipicolinate + NAD+ + H2O <=> (2S,4S)-4-Hydroxy-2,3,4,5-tetrahydrodipicolinate + NADH + H+ (R04198, EC 1.17.1.8). Catalysed by 4-hydroxy-tetrahydrodipicolinate reductase: E5Z56_10205. Alternatively: 2,3,4,5-Tetrahydrodipicolinate + NADP+ + H2O <=> (2S,4S)-4-Hydroxy-2,3,4,5-tetrahydrodipicolinate + NADPH + H+ (R04199, EC 1.17.1.8). Catalysed by 4-hydroxy-tetrahydrodipicolinate reductase: E5Z56_10205.
5. 2,3,4,5-Tetrahydrodipicolinate <=> LL-2,6-Diaminoheptanedioate. LL-2,6-Diaminoheptanedioate + 2-Oxoglutarate <=> 2,3,4,5-Tetrahydrodipicolinate + L-Glutamate + H2O (R07613, EC 2.6.1.83). Catalysed by LL-diaminopimelate aminotransferase: E5Z56_07300.
6. LL-2,6-Diaminoheptanedioate <=> meso-2,6-Diaminoheptanedioate. Reaction R02735. No gene is listed for this step.
7. meso-2,6-Diaminoheptanedioate <=> L-Lysine. meso-2,6-Diaminoheptanedioate <=> L-Lysine + CO2 (R00451, EC 4.1.1.20). Catalysed by diaminopimelate decarboxylase: E5Z56_10675.

C5 isoprenoid biosynthesis, non-mevalonate pathway (module M00096, partly present):
1. D-Glyceraldehyde 3-phosphate + Pyruvate <=> 1-Deoxy-D-xylulose 5-phosphate. Pyruvate + D-Glyceraldehyde 3-phosphate <=> 1-Deoxy-D-xylulose 5-phosphate + CO2 (R05636, EC 2.2.1.7). Catalysed by 1-deoxy-D-xylulose-5-phosphate synthase: dxs (E5Z56_09180).
2. 1-Deoxy-D-xylulose 5-phosphate <=> 2-C-Methyl-D-erythritol 4-phosphate. 2-C-Methyl-D-erythritol 4-phosphate + NADP+ <=> 1-Deoxy-D-xylulose 5-phosphate + NADPH + H+ (R05688, EC 1.1.1.267). Catalysed by 1-deoxy-D-xylulose-5-phosphate reductoisomerase: E5Z56_11190.
3. 2-C-Methyl-D-erythritol 4-phosphate <=> 4-(Cytidine 5'-diphospho)-2-C-methyl-D-erythritol. 2-C-Methyl-D-erythritol 4-phosphate + CTP <=> 4-(Cytidine 5'-diphospho)-2-C-methyl-D-erythritol + Diphosphate (R05633, EC 2.7.7.60). Catalysed by 2-C-methyl-D-erythritol 4-phosphate cytidylyltransferase: ispD (E5Z56_08170).
4. 4-(Cytidine 5'-diphospho)-2-C-methyl-D-erythritol <=> 2-Phospho-4-(cytidine 5'-diphospho)-2-C-methyl-D-erythritol. 4-(Cytidine 5'-diphospho)-2-C-methyl-D-erythritol + ATP <=> 2-Phospho-4-(cytidine 5'-diphospho)-2-C-methyl-D-erythritol + ADP (R05634, EC 2.7.1.148). Catalysed by 4-diphosphocytidyl-2-C-methyl-D-erythritol kinase: E5Z56_09340.
5. 2-Phospho-4-(cytidine 5'-diphospho)-2-C-methyl-D-erythritol <=> 2-C-Methyl-D-erythritol 2,4-cyclodiphosphate. 2-Phospho-4-(cytidine 5'-diphospho)-2-C-methyl-D-erythritol <=> 2-C-Methyl-D-erythritol 2,4-cyclodiphosphate + CMP (R05637, EC 4.6.1.12). Catalysed by 2-C-methyl-D-erythritol 2,4-cyclodiphosphate synthase: E5Z56_08180.
6. 2-C-Methyl-D-erythritol 2,4-cyclodiphosphate <=> 1-Hydroxy-2-methyl-2-butenyl 4-diphosphate. 2-C-Methyl-D-erythritol 2,4-cyclodiphosphate + 2 Reduced ferredoxin <=> 1-Hydroxy-2-methyl-2-butenyl 4-diphosphate + H2O + 2 Oxidized ferredoxin (R08689, EC 1.17.7.1). Catalysed by (E)-4-hydroxy-3-methylbut-2-enyl-diphosphate synthase: ispG (E5Z56_11180). Alternatively: 1-Hydroxy-2-methyl-2-butenyl 4-diphosphate + H2O + Oxidized flavodoxin <=> 2-C-Methyl-D-erythritol 2,4-cyclodiphosphate + Reduced flavodoxin (R10859, EC 1.17.7.3). Catalysed by (E)-4-hydroxy-3-methylbut-2-enyl-diphosphate synthase: ispG.
7. 1-Hydroxy-2-methyl-2-butenyl 4-diphosphate <=> Isopentenyl diphosphate. Reaction R05884. No gene is listed for this step.
8. Isopentenyl diphosphate <=> Dimethylallyl diphosphate. Reaction R01123. No gene is listed for this step.

Siroheme biosynthesis, glutamyl-tRNA => siroheme (module M00846, partly present):
1. L-Glutamyl-tRNA(Glu) <=> (S)-4-Amino-5-oxopentanoate. L-Glutamyl-tRNA(Glu) + NADPH + H+ <=> (S)-4-Amino-5-oxopentanoate + tRNA(Glu) + NADP+ (R04109, EC 1.2.1.70). Catalysed by glutamyl-tRNA reductase: hemA (E5Z56_09445).
2. (S)-4-Amino-5-oxopentanoate <=> 5-Aminolevulinate. 5-Aminolevulinate <=> (S)-4-Amino-5-oxopentanoate (R02272, EC 5.4.3.8). Catalysed by glutamate-1-semialdehyde 2,1-aminomutase: hemL (E5Z56_09470).
3. 5-Aminolevulinate <=> Porphobilinogen. 2 5-Aminolevulinate <=> Porphobilinogen + 2 H2O (R00036, EC 4.2.1.24). Catalysed by porphobilinogen synthase: hemB (E5Z56_09465).
4. Porphobilinogen <=> Hydroxymethylbilane. 4 Porphobilinogen + H2O <=> Hydroxymethylbilane + 4 Ammonia (R00084, EC 2.5.1.61). Catalysed by hydroxymethylbilane synthase: hemC (E5Z56_09455).
5. Hydroxymethylbilane <=> Uroporphyrinogen III. Hydroxymethylbilane <=> Uroporphyrinogen III + H2O (R03165, EC 4.2.1.75). Catalysed by uroporphyrinogen III methyltransferase / synthase: cobA (E5Z56_09460).
6. Uroporphyrinogen III <=> Precorrin 2. 2 S-Adenosyl-L-methionine + Uroporphyrinogen III <=> 2 S-Adenosyl-L-homocysteine + Precorrin 2 (R03194, EC 2.1.1.107). Catalysed by uroporphyrinogen III methyltransferase / synthase: cobA.
7. Precorrin 2 <=> Sirohydrochlorin. Precorrin 2 + NAD+ <=> Sirohydrochlorin + NADH + H+ (R03947, EC 1.3.1.76). Catalysed by precorrin-2 dehydrogenase: E5Z56_09450.
8. Sirohydrochlorin <=> Siroheme. Reaction R02864. No gene is listed for this step.

Shikimate pathway, phosphoenolpyruvate + erythrose-4P => chorismate (module M00022, partly present):
1. Phosphoenolpyruvate + D-Erythrose 4-phosphate <=> 2-Dehydro-3-deoxy-D-arabino-heptonate 7-phosphate. Phosphoenolpyruvate + D-Erythrose 4-phosphate + H2O <=> 2-Dehydro-3-deoxy-D-arabino-heptonate 7-phosphate + Orthophosphate (R01826, EC 2.5.1.54). Catalysed by 3-deoxy-7-phosphoheptulonate synthase: aroF (E5Z56_06580).
2. 2-Dehydro-3-deoxy-D-arabino-heptonate 7-phosphate <=> 3-Dehydroquinate. 2-Dehydro-3-deoxy-D-arabino-heptonate 7-phosphate <=> 3-Dehydroquinate + Orthophosphate (R03083, EC 4.2.3.4). Catalysed by 3-dehydroquinate synthase: aroB (E5Z56_06570).
3. 3-Dehydroquinate <=> 3-Dehydroshikimate. 3-Dehydroquinate <=> 3-Dehydroshikimate + H2O (R03084, EC 4.2.1.10). Catalysed by 3-dehydroquinate dehydratase II: aroQ (E5Z56_10985).
4. 3-Dehydroshikimate <=> Shikimate. Reaction R02413. No gene is listed for this step.
5. Shikimate <=> Shikimate 3-phosphate. ATP + Shikimate <=> ADP + Shikimate 3-phosphate (R02412, EC 2.7.1.71). Catalysed by shikimate kinase: E5Z56_04110, E5Z56_06590.
6. Shikimate 3-phosphate <=> 5-O-(1-Carboxyvinyl)-3-phosphoshikimate. Phosphoenolpyruvate + Shikimate 3-phosphate <=> Orthophosphate + 5-O-(1-Carboxyvinyl)-3-phosphoshikimate (R03460, EC 2.5.1.19). Catalysed by 3-phosphoshikimate 1-carboxyvinyltransferase: aroA (E5Z56_06565).
7. 5-O-(1-Carboxyvinyl)-3-phosphoshikimate <=> Chorismate. 5-O-(1-Carboxyvinyl)-3-phosphoshikimate <=> Chorismate + Orthophosphate (R01714, EC 4.2.3.5). Catalysed by chorismate synthase: aroC (E5Z56_06560).

Threonine biosynthesis, aspartate => homoserine => threonine (module M00018, partly present):
1. L-Aspartate <=> 4-Phospho-L-aspartate. Reaction R00480 (E5Z56_07350), as in step 1 of module M00527.
2. 4-Phospho-L-aspartate <=> L-Aspartate 4-semialdehyde. Reaction R02291 (asd), as in step 2 of module M00527.
3. L-Aspartate 4-semialdehyde <=> L-Homoserine. L-Homoserine + NAD+ <=> L-Aspartate 4-semialdehyde + NADH + H+ (R01773, EC 1.1.1.3). Catalysed by homoserine dehydrogenase: E5Z56_07355. Alternatively: L-Homoserine + NADP+ <=> L-Aspartate 4-semialdehyde + NADPH + H+ (R01775, EC 1.1.1.3). Catalysed by homoserine dehydrogenase: E5Z56_07355.
4. L-Homoserine <=> O-Phospho-L-homoserine. Reaction R01771. No gene is listed for this step.
5. O-Phospho-L-homoserine <=> L-Threonine. O-Phospho-L-homoserine + H2O <=> L-Threonine + Orthophosphate (R01466, EC 4.2.3.1). Catalysed by threonine synthase: E5Z56_10710.

Ornithine-ammonia cycle (module M00978, partly present):
1. Ammonia <=> L-Glutamine. ATP + L-Glutamate + Ammonia <=> ADP + Orthophosphate + L-Glutamine (R00253, EC 6.3.1.2). Catalysed by glutamine synthetase: E5Z56_07325.
2. L-Glutamine <=> Carbamoyl phosphate. 2 ATP + L-Glutamine + HCO3- + H2O <=> 2 ADP + Orthophosphate + L-Glutamate + Carbamoyl phosphate (R00575, EC 6.3.5.5). Catalysed by carbamoyl-phosphate synthase large subunit: carB (E5Z56_07310); carbamoyl-phosphate synthase small subunit: E5Z56_07315.
3. Carbamoyl phosphate <=> L-Citrulline. Carbamoyl phosphate + L-Ornithine <=> Orthophosphate + L-Citrulline (R01398, EC 2.1.3.3). Catalysed by ornithine carbamoyltransferase: argF (E5Z56_03800).
4. L-Citrulline <=> N-(L-Arginino)succinate. ATP + L-Citrulline + L-Aspartate <=> AMP + Diphosphate + N-(L-Arginino)succinate (R01954, EC 6.3.4.5). Catalysed by argininosuccinate synthase: E5Z56_03840.
5. N-(L-Arginino)succinate <=> L-Arginine. N-(L-Arginino)succinate <=> Fumarate + L-Arginine (R01086, EC 4.3.2.1). Catalysed by argininosuccinate lyase: argH (E5Z56_03835).
6. L-Arginine <=> CO2 + Ammonia. Reaction R13308. No gene is listed for this step.

C10-C20 isoprenoid biosynthesis, bacteria (module M00364, partly present):
1. Dimethylallyl diphosphate + Isopentenyl diphosphate <=> Geranyl diphosphate. Dimethylallyl diphosphate + Isopentenyl diphosphate <=> Diphosphate + Geranyl diphosphate (R01658, EC 2.5.1.1). Catalysed by geranylgeranyl diphosphate synthase, type II: E5Z56_09175.
2. Geranyl diphosphate + Isopentenyl diphosphate <=> trans,trans-Farnesyl diphosphate. Geranyl diphosphate + Isopentenyl diphosphate <=> Diphosphate + trans,trans-Farnesyl diphosphate (R02003, EC 2.5.1.10). Catalysed by geranylgeranyl diphosphate synthase, type II: E5Z56_09175.
3. trans,trans-Farnesyl diphosphate + Isopentenyl diphosphate <=> Geranylgeranyl diphosphate. trans,trans-Farnesyl diphosphate + Isopentenyl diphosphate <=> Diphosphate + Geranylgeranyl diphosphate (R02061, EC 2.5.1.29). Catalysed by geranylgeranyl diphosphate synthase, type II: E5Z56_09175.

Trehalose biosynthesis, D-glucose-1P => trehalose (module M00565, partly present):
1. D-Glucose 1-phosphate <=> ADP-glucose. ATP + D-Glucose 1-phosphate <=> Diphosphate + ADP-glucose (R00948, EC 2.7.7.27). Catalysed by glucose-1-phosphate adenylyltransferase: E5Z56_07100, glgD (E5Z56_07105).
2. ADP-glucose <=> Amylose. ADP-glucose + Amylose <=> ADP + Amylose (R02421, EC 2.4.1.21). Catalysed by starch synthase: glgA (E5Z56_07110).
3. Amylose <=> Starch (R02110, EC 2.4.1.18). Catalysed by 1,4-alpha-glucan branching enzyme: glgB (E5Z56_00660).
4. Starch <=> Maltodextrin. Reaction R11261. No gene is listed for this step.
5. Maltodextrin <=> 1-alpha-D-[(1->4)-alpha-D-Glucosyl](n-1)-alpha-D-glucopyranoside. Reaction R01824. No gene is listed for this step.
6. 1-alpha-D-[(1->4)-alpha-D-Glucosyl](n-1)-alpha-D-glucopyranoside <=> alpha,alpha-Trehalose. Reaction R11256. No gene is listed for this step.

dTDP-L-Rha biosynthesis, Glc-1P => dTDP-L-Rha (module M00793, partly present):
1. D-Glucose 1-phosphate <=> dTDP-glucose. Reaction R02328. No gene is listed for this step.
2. dTDP-glucose <=> dTDP-4-oxo-6-deoxy-D-glucose. dTDP-glucose <=> dTDP-4-oxo-6-deoxy-D-glucose + H2O (R06513, EC 4.2.1.46). Catalysed by dTDP-glucose 4,6-dehydratase: rfbB (E5Z56_06040).
3. dTDP-4-oxo-6-deoxy-D-glucose <=> dTDP-4-dehydro-beta-L-rhamnose (R06514, EC 5.1.3.13). Catalysed by dTDP-4-dehydrorhamnose 3,5-epimerase: rfbC (E5Z56_06050).
4. dTDP-4-dehydro-beta-L-rhamnose <=> dTDP-L-rhamnose. dTDP-L-rhamnose + NADP+ <=> dTDP-4-dehydro-beta-L-rhamnose + NADPH + H+ (R02777, EC 1.1.1.133). Catalysed by dTDP-4-dehydrorhamnose reductase: rfbD (E5Z56_06045).

Further reactions:
- L-Glutamate <=> L-Glutamyl-tRNA(Glu). tRNA(Glu) + L-Glutamate + ATP <=> L-Glutamyl-tRNA(Glu) + Diphosphate + AMP (R05578, EC 6.1.1.17). Catalysed by glutamyl-tRNA synthetase: E5Z56_08700.
- 2-Phosphoglycolate <=> Glycolate. 2-Phosphoglycolate + H2O <=> Glycolate + Orthophosphate (R01334, EC 3.1.3.18). Catalysed by phosphoglycolate phosphatase: E5Z56_03760, E5Z56_04900, E5Z56_08120.
- Glyoxylate + L-Glutamate <=> 2-Oxoglutarate + Glycine. Glycine + 2-Oxoglutarate <=> Glyoxylate + L-Glutamate (R00372, EC 2.6.1.-). Catalysed by 2-aminoadipate transaminase: E5Z56_04060.
- Glycine <=> L-Serine. 5,10-Methylenetetrahydrofolate + Glycine + H2O <=> Tetrahydrofolate + L-Serine (R00945, EC 2.1.2.1). Catalysed by glycine hydroxymethyltransferase: E5Z56_07235.
- 5-Amino-6-(5'-phospho-D-ribitylamino)uracil <=> 5-Amino-6-(1-D-ribitylamino)uracil. 5-Amino-6-(5'-phospho-D-ribitylamino)uracil + H2O <=> 5-Amino-6-(1-D-ribitylamino)uracil + Orthophosphate (R07280, EC 3.1.3.104). Catalysed by 5-amino-6-(5-phospho-D-ribitylamino)uracil phosphatase: E5Z56_01575.
- Riboflavin <=> FMN. ATP + Riboflavin <=> ADP + FMN (R00549, EC 2.7.1.26). Catalysed by riboflavin kinase / FMN adenylyltransferase: ribF (E5Z56_04600).
- FMN <=> FAD. ATP + FMN <=> Diphosphate + FAD (R00161, EC 2.7.7.2). Catalysed by riboflavin kinase / FMN adenylyltransferase: ribF.
- Anthraniloyl-CoA <=> 2-Methylquinolin-4-ol. Anthraniloyl-CoA + 2 Malonyl-CoA <=> 2-Methylquinolin-4-ol + 3 CO2 + 3 CoA (R12049, EC 2.3.1.-). Catalysed by acyl carrier protein: acpP (E5Z56_06600).
- Indoleglycerol phosphate <=> Indole. Indoleglycerol phosphate <=> Indole + D-Glyceraldehyde 3-phosphate (R02340, EC 4.2.1.20). Catalysed by tryptophan synthase alpha chain: E5Z56_04165; tryptophan synthase beta chain: trpB.
- L-Methionine <=> S-Adenosyl-L-methionine. Orthophosphate + Diphosphate + S-Adenosyl-L-methionine <=> ATP + L-Methionine + H2O (R00177, EC 2.5.1.6). Catalysed by S-adenosylmethionine synthetase: E5Z56_02800.
